Path2Models BMID000000141164: Butirosin and neomycin biosynthesis
Organism: Francisella tularensis subsp. tularensis (strain FSC 198)
1 reaction and 2 genes.
The model assigns no subsystems; reactions are grouped by the KEGG pathway of their KEGG reaction, so a group may be only a fragment of its pathway. Arrows are two-way because the pipeline did not curate directions.

reaction | equation | compartment | EC | gene rule | PMID
MNXR2720_i: ATP:D-glucose 6-phosphotransferase | H(+) + beta-D-glucose 6-phosphate(2-) + ADP <-> ATP + D-glucopyranose | intracellular | 2.7.1.1, 2.7.1.2 | FTF0932 or FTF1295c | -

Genes: FTF0932, FTF1295c